One subsystem of SRR9274826.asm1 (Gibbons-Lab/2021_microbiome_course_data), a genome-scale metabolic model of an organism or community that the file does not name: 5 reactions and 3 genes.
The model file names no subsystems; reactions are grouped by the subsystem or pathway that their identifiers have in BiGG, VMH, KEGG or MetaCyc, so a group may be only a fragment of its pathway.

reaction | equation | compartment | EC | gene rule | PMID
Dihydrofolate:NAD+ oxidoreductase | Folate + H+ + NADH → 7,8-Dihydrofolate + NAD+ | cytosol | 1.5.1.3 | k141_47_71 | -
Dihydroneopterin aldolase | Dihydroneopterin → 2 Amino 4 hydroxy 6 hydroxymethyl 7 8 dihydropteridine + Glycolaldehyde | cytosol | - | k141_47_50 | -
Dihydropteroate synthase | 2 Amino 4 hydroxy 6 hydroxymethyl 7 8 dihydropteridine + 4-Aminobenzoate → Dihydropteroate + H2O | cytosol | - | k141_47_51 | -
5,6,7,8-Tetrahydrofolate:NAD+ oxidoreductase | Folate + 2 H+ + 2 NADH → 2 NAD+ + 5,6,7,8-Tetrahydrofolate | cytosol | 1.5.1.3 | k141_47_71 | -
5,6,7,8-Tetrahydrofolate:NADP+ oxidoreductase | Folate + 2 H+ + 2 NADPH → 2 NADP+ + 5,6,7,8-Tetrahydrofolate | cytosol | 1.5.1.3 | k141_47_71 | -

Genes: k141_47_71, k141_47_50, k141_47_51

Subsystem: Folate biosynthesis